One subsystem of 267671.5 (emmamglass/PATHGENN), a genome-scale metabolic model of Leptospira interrogans serovar Copenhageni str. Fiocruz L1-130: 3 reactions and 5 genes.
The model file names no subsystems; reactions are grouped by the subsystem or pathway that their identifiers have in BiGG, VMH, KEGG or MetaCyc, so a group may be only a fragment of its pathway.
Gene identifiers with a prefix, such as lis:LIL_10573, appear to be sequence matches in KEGG and can belong to other species.

1. cis-2-Methyl-5-isopropylhexa-2,5-dienoyl-CoA hydro-lyase, EC 4.2.1.17
   cis-2-Methyl-5-isopropylhexa-2,5-dienoyl-CoA + H2O <-> 3-Hydroxy-2,6-dimethyl-5-methylene-heptanoyl-CoA  (cytosol)
   Genes: lis:LIL_10573 or lil:LA_1032 or lie:LIF_A2699

2. trans-2-Methyl-5-isopropylhexa-2,5-dienoyl-CoA hydro-lyase, EC 4.2.1.17
   trans-2-Methyl-5-isopropylhexa-2,5-dienoyl-CoA + H2O <-> 3-Hydroxy-2,6-dimethyl-5-methylene-heptanoyl-CoA  (cytosol)
   Genes: lis:LIL_10573 or lil:LA_1032 or lie:LIF_A2699

3. Aldehyde:NAD+ oxidoreductase, EC 1.2.1.3
   Perillaldehyde + H2O + NAD <-> Perillic acid + NADH + 2 H+  (cytosol)
   Genes: lic:LIC_12761 or sld:T261_0279

Subsystem: Limonene and pinene degradation